Folate biosynthesis in an organism or community that the file does not name
Subsystem of SRR9275276.asm1 (Gibbons-Lab/2021_microbiome_course_data), a genome-scale metabolic model of an organism or community that the file does not name. It holds 6 reactions and 4 genes.
The model file names no subsystems; reactions are grouped by the subsystem or pathway that their identifiers have in BiGG, VMH, KEGG or MetaCyc, so a group may be only a fragment of its pathway.

1. DACL
   4-aminobenzoate-glutamate + H2O + H+ <=> 4-Aminobenzoate + D-Glutamate  (cytosol)

2. Dihydropteroate synthase
   2 Amino 4 hydroxy 6 hydroxymethyl 7 8 dihydropteridine + 4-Aminobenzoate => Dihydropteroate + H2O  (cytosol)
   Genes: k141_15_17

3. Dihydrofolate:NAD+ oxidoreductase, EC 1.5.1.3
   Folate + H+ + NADH => 7,8-Dihydrofolate + NAD+  (cytosol)
   Genes: k141_33_85

4. Dihydroneopterin aldolase
   Dihydroneopterin => 2 Amino 4 hydroxy 6 hydroxymethyl 7 8 dihydropteridine + Glycolaldehyde  (cytosol)
   Genes: k141_13_12 or k141_62_21

5. 5,6,7,8-Tetrahydrofolate:NAD+ oxidoreductase, EC 1.5.1.3
   Folate + 2 H+ + 2 NADH => 2 NAD+ + 5,6,7,8-Tetrahydrofolate  (cytosol)
   Genes: k141_33_85

6. 5,6,7,8-Tetrahydrofolate:NADP+ oxidoreductase, EC 1.5.1.3
   Folate + 2 H+ + 2 NADPH => 2 NADP+ + 5,6,7,8-Tetrahydrofolate  (cytosol)
   Genes: k141_33_85

Genes: k141_33_85, k141_13_12, k141_62_21, k141_15_17